One subsystem of SRR9220139.asm1 (Gibbons-Lab/2021_microbiome_course_data), a genome-scale metabolic model of an organism or community that the file does not name: 8 reactions and 2 genes.
The model file names no subsystems; reactions are grouped by the subsystem or pathway that their identifiers have in BiGG, VMH, KEGG or MetaCyc, so a group may be only a fragment of its pathway.

reaction | equation | compartment | EC | gene rule | PMID
NADH hydratase | H2O + NADH → (R)-NADHX | cytosol | - | k141_118_87 (can also be spontaneous) | -
NADHX epimerase | Adenosine 5'-(3-{5-[(2S)-5-carbamoyl-2-hydroxy-3,4-dihydropyridin-1-yl]-5-deoxy-?-D-ribofuranosyl} dihydrogen diphosphate) ⇌ (R)-NADHX | cytosol | - | k141_57_37 | -
NADH hydratase | H2O + NADH → Adenosine 5'-(3-{5-[(2S)-5-carbamoyl-2-hydroxy-3,4-dihydropyridin-1-yl]-5-deoxy-?-D-ribofuranosyl} dihydrogen diphosphate) | cytosol | - | k141_118_87 (can also be spontaneous) | -
NADHX dehydratase | ADP + Adenosine 5'-(3-{5-[(2S)-5-carbamoyl-2-hydroxy-3,4-dihydropyridin-1-yl]-5-deoxy-?-D-ribofuranosyl} dihydrogen diphosphate) → AMP + H+ + NADH + Phosphate | cytosol | - | k141_57_37 | -
NADPH hydratase | H2O + NADPH → (R)-NADPHX | cytosol | - | k141_118_87 (can also be spontaneous) | -
NADPHX epimerase | (R)-NADPHX ⇌ (S)-NADPHX | cytosol | - | k141_57_37 | -
NADPHX dehydratase | ADP + (S)-NADPHX → AMP + H+ + NADPH + Phosphate | cytosol | - | k141_57_37 | -
NADPH hydratase | H2O + NADPH → (S)-NADPHX | cytosol | - | k141_118_87 (can also be spontaneous) | -

Subsystem: Metabolite Repair